One subsystem of 1235829.3 (emmamglass/Bacterial_Pathogens_GENRE_Database), a genome-scale metabolic model of Streptococcus pyogenes A20: 81 reactions and 91 genes.
The model file names no subsystems; reactions are grouped by the subsystem or pathway that their identifiers have in BiGG, VMH, KEGG or MetaCyc, so a group may be only a fragment of its pathway.
Gene identifiers with a prefix, such as ntr:B0W44_04475, appear to be sequence matches in KEGG and can belong to other species.

- XTP + H2O => XMP + PPi + 2 H+ in the cytosol. XTP pyrophosphohydrolase (EC 3.6.1.-, 3.6.1.19, 3.6.1.66), encoded by ntr:B0W44_04475 or spy:SPy_0362.
- ATP + NH3 + XMP => PPi + AMP + 3 H+ + GMP in the cytosol. Gmp Synthetase (EC 6.3.4.1, 6.3.5.2), encoded by spy:SPy_1204.
- H2O + GMP <=> Guanosine + Phosphate in the cytosol. 5'-AMP nucleotidase (EC 3.1.3.5), encoded by spy:SPy_0872 or paee:R70331_06225 or bih:BIP78_1623 or bcir:C2I06_22655.
- ATP + H+ + GMP <=> ADP + GDP in the cytosol. Guanylate Kinase (EC 2.7.4.8), encoded by spy:SPy_1632.
- NADPH + 2 H+ + GMP => NADP + NH3 + IMP in the cytosol. Inosine-5'-Phosphate:Nadp+ Oxidoreductase (Aminating) (EC 1.6.6.8, 1.7.1.7), encoded by spy:SPy_1135.
- H2O + IMP <=> Inosine + Phosphate in the cytosol. 5'-AMP nucleotidase (EC 3.1.3.5, 3.1.3.99), encoded by spy:SPy_0872 or paee:R70331_06225 or bih:BIP78_1623 or bcir:C2I06_22655.
- H2O + NAD + IMP <=> NADH + H+ + XMP in the cytosol. IMP dehydrogenase (EC 1.1.1.205), encoded by spy:SPy_2206 or hwa:HQ_2382A.
- H2O + ATP + L-Glutamine + XMP => PPi + AMP + L-Glutamate + 3 H+ + GMP in the cytosol. GMP synthase (EC 6.3.5.2), encoded by spy:SPy_1204.
- H2O + XMP => Xanthosine + Phosphate in the cytosol. Xanthosine 5'-Phosphate Phosphohydrolase (EC 3.1.3.5), encoded by spy:SPy_0872 or paee:R70331_06225 or bih:BIP78_1623 or bcir:C2I06_22655.
- GTP + L-Aspartate + IMP => Phosphate + GDP + 2 H+ + Adenylosuccinate in the cytosol. ADENYLOSUCCINATE-SYNTHASE-RXN (EC 6.3.4.4), encoded by spz:M5005_Spy0136.
- Adenylosuccinate <=> AMP + Fumarate in the cytosol. 6-N-(1,2-dicarboxyethyl)AMP AMP-lyase (EC 4.3.2.2), encoded by spy:SPy_0036.
- SAICAR <=> Fumarate + AICAR in the cytosol. 6-N-(1,2-Dicarboxyethyl)Amp Amp-Lyase (EC 4.3.2.2), encoded by spy:SPy_0036.
- 10-Formyltetrahydrofolate + AICAR <=> Tetrahydrofolate + FAICAR in the cytosol. 10-Formyltetrahydrofolate:5'-phosphoribosyl-5-amino-4- (EC 2.1.2.3), encoded by spz:M5005_Spy0027.
- 10-Formyltetrahydrofolate + GAR <=> H+ + Tetrahydrofolate + N-Formyl-GAR in the cytosol. Phosphoribosylglycinamide Formyltransferase (EC 2.1.2.2), encoded by spy:SPy_0028.
- L-Glutamine + N-Formyl-GAR + H2O + ATP => L-Glutamate + 5'-Phosphoribosylformylglycinamidine + ADP + Phosphate + H+ in the cytosol. Phosphoribosylformylglycinamidine Synthase (EC 6.3.5.3), encoded by spy:SPy_0025.
- ATP + 5'-Phosphoribosylformylglycinamidine <=> AIR + ADP + Phosphate + H+ in the cytosol. Phosphoribosylformylglycinamidine Cyclo-Ligase (EC 6.3.3.1), encoded by spy:SPy_0027 or bpro:PMF13cell1_05378.
- ATP + H2CO3 + AIR => 5-phosphoribosyl-5-carboxyaminoimidazole + ADP + Phosphate + 2 H+ in the cytosol. 5-Amino-1-(5-Phospho-D-Ribosyl)Imidazole:Carbon-Dioxide Ligase (Adp-Forming) (EC 6.3.4.18), encoded by spya:A20_0064.
- FAICAR => H2O + IMP in the cytosol. IMP 1,2-hydrolase (decyclizing) (EC 2.1.2.3, 3.5.4.10), encoded by spz:M5005_Spy0027.
- GTP + H2O => GMP + PPi + 2 H+ in the cytosol. GTP diphosphohydrolase (diphosphate-forming) (EC 3.6.1.19, 3.6.1.8), encoded by ntr:B0W44_04475 or spy:SPy_0362.
- ATP + AMP + H+ <=> 2 ADP in the cytosol. Adenylokinase (EC 2.7.4.3), encoded by spy:SPy_0074.
- ATP => cAMP + PPi + H+ in the cytosol. Adenylate Cyclase, Nucleus (EC 4.6.1.1), encoded by lil:LA_4008 or len:LEP3755_10520 or ter:Tery_3412 or aba:Acid345_2395 or bof:FQV39_14950 or dfl:DFE_0830 or lfs:HFV01_26090 or lfs:HFV01_24045.
- GTP => cGMP + PPi + H+ in the cytosol. Guanylate Cyclase, Nucleus (EC 4.6.1.1, 4.6.1.2), encoded by lil:LA_4008 or len:LEP3755_10520 or ter:Tery_3412 or aba:Acid345_2395 or bof:FQV39_14950 or dfl:DFE_0830 or lfs:HFV01_26090 or lfs:HFV01_24045.
- PPi => dATP in the cytosol. Deoxyadenosine 5'-Triphosphate:Dna Deoxynucleotidyltransferase (Dna-Directed) (EC 2.7.7.7), encoded by red:roselon_02467 or spy:SPy_1364 or epo:Epro_0972 or spz:M5005_Spy1582 or mcom:NCTC10178_00410 or spy:SPy_1407 or spz:M5005_Spy0159 or spy:SPy_0003 or rrs:RoseRS_1899 or spy:SPy_0400 or spy:SPy_1284 or spz:M5005_Spy1672 or kbs:EPA93_43445.
- Phosphoenolpyruvate + H+ + dADP <=> Pyruvate + dATP in the cytosol. dATP:pyruvate 2-O-phosphotransferase (EC 2.7.1.40), encoded by spy:SPy_1282.
- GDP + Phosphoenolpyruvate + H+ <=> Pyruvate + GTP in the cytosol. GTP:pyruvate 2-O-phosphotransferase (EC 2.7.1.40), encoded by spy:SPy_1282.
- Phosphoenolpyruvate + H+ + dGDP <=> Pyruvate + dGTP in the cytosol. dATP:pyruvate O2-phosphotransferase (EC 2.7.1.40), encoded by spy:SPy_1282.
- dGTP + H2O => dGMP + PPi + 2 H+ in the cytosol. 2'-Deoxyguanosine 5'-triphosphate diphosphohydrolase (EC 3.6.1.-, 3.6.1.19), encoded by ntr:B0W44_04475 or spy:SPy_0362.
- H2O + dGMP => Deoxyguanosine + Phosphate in the cytosol. 2'-Deoxyguanosine 5'-monophosphate phosphohydrolase (EC 3.1.3.5), encoded by spy:SPy_0872 or paee:R70331_06225 or bih:BIP78_1623 or bcir:C2I06_22655.
- ATP + H+ + dGMP <=> ADP + dGDP in the cytosol. Dgmp Phosphotransferase (EC 2.7.4.12, 2.7.4.8), encoded by spy:SPy_1632.
- GDP + trdrd <=> H2O + dGDP + trdox in the cytosol. 2'-Deoxyguanosine 5'-diphosphate:oxidized-thioredoxin (EC 1.17.4.1), encoded by spy:SPy_1375 or spy:SPy_0425 or spy:SPy_1378 or jpo:G7058_09485 or spy:SPy_0427 or abi:Aboo_1160.
- ATP + dGDP <=> ADP + dGTP in the cytosol. Dgdp Phosphotransferase (EC 2.7.4.6), encoded by sds:SDEG_1223 or spg:SpyM3_0584.
- GTP + trdrd <=> H2O + dGTP + trdox in the cytosol. 2'-Deoxyguanosine 5'-Triphosphate:Oxydized-Thioredoxin 2'-Oxidoreductase (EC 1.17.4.2), encoded by cace:CACET_c36640.
- ADP + trdrd <=> H2O + dADP + trdox in the cytosol. 2'-Deoxyadenosine 5'-diphosphate:oxidized-thioredoxin (EC 1.17.4.1), encoded by spy:SPy_1375 or spy:SPy_0425 or spy:SPy_1378 or jpo:G7058_09485 or spy:SPy_0427 or abi:Aboo_1160.
- dAMP + ATP + H+ <=> dADP + ADP in the cytosol. Atp:Damp Phosphotransferase (EC 2.7.4.11, 2.7.4.3), encoded by spy:SPy_0074.
- ATP + dADP <=> ADP + dATP in the cytosol. Dadp Phosphotransferase (EC 2.7.4.6), encoded by sds:SDEG_1223 or spg:SpyM3_0584.
- ATP + trdrd <=> H2O + dATP + trdox in the cytosol. 2'-Deoxyadenosine 5'-Triphosphate:Oxydized-Thioredoxin 2'-Oxidoreductase (EC 1.17.4.2), encoded by cace:CACET_c36640.
- PPi => dGTP in the cytosol. Deoxyguanosine 5'-Triphosphate:Dna Deoxynucleotidyltransferase (Dna-Directed) (EC 2.7.7.7), encoded by red:roselon_02467 or spy:SPy_1364 or epo:Epro_0972 or spz:M5005_Spy1582 or mcom:NCTC10178_00410 or spy:SPy_1407 or spz:M5005_Spy0159 or spy:SPy_0003 or rrs:RoseRS_1899 or spy:SPy_0400 or spy:SPy_1284 or spz:M5005_Spy1672 or kbs:EPA93_43445.
- ATP + GTP <=> Guanosine 5'-triphosphate,3'-diphosphate + AMP + 2 H+ in the cytosol. Gtp Diphosphokinase (EC 2.7.6.5), encoded by lai:LAC30SC_07970 or spy:SPy_1125 or spya:A20_0720 or spy:SPy_1981.
- H2O + Guanosine 5'-triphosphate,3'-diphosphate => Guanosine 3',5'-bis(diphosphate) + Phosphate + H+ in the cytosol. Guanosine-5'-Triphosphate,3'-Diphosphate Pyrophosphatase (EC 3.6.1.11, 3.6.1.40), encoded by tav:G4V39_10830.
- H2O + Guanosine 3',5'-bis(diphosphate) => PPi + GDP in the cytosol. Guanosine-3',5'-bis(diphosphate) 3'-pyrophosphohydrolase (EC 3.1.7.2), encoded by spy:SPy_1981.
- APS + PPi => Sulfate + ATP in the cytosol. Sulfate Adenylyltransferase (EC 2.7.7.4), encoded by bvl:BF3285c1_0489 or rpe:RPE_1761 or gao:A2G06_08380 or gur:Gura_3828 or fer:FNB15_04195.
- ATP + APS <=> 3-phosphoadenylylsulfate + ADP + H+ in the cytosol. Adenylylsulfate Kinase (EC 2.7.1.25), encoded by bvl:BF3285c1_0489 or rpe:RPE_1761 or gur:Gura_3828 or fer:FNB15_04195.
- 5'-Phosphoribosyl-4-carboxy-5-aminoimidazole + ATP + L-Aspartate => SAICAR + ADP + Phosphate + 2 H+ in the cytosol. Phosphoribosylaminoimidazole-Succinocarboxamide Synthetase (EC 6.3.2.6), encoded by spy:SPy_0024.
- PPi => ATP in the cytosol. AMP polynucleotidylexotransferase (EC 2.7.7.19, 2.7.7.48, 2.7.7.6), encoded by coo:CCU_27490 or spy:SPy_0099 or spy:SPy_0080 or spy:SPy_0098 or spy:SPy_1895 or spz:M5005_Spy1340.
- PPi => GTP in the cytosol. Gtp:Rna Guanylyltransferase (Dna-Directed) (EC 2.7.7.48, 2.7.7.6), encoded by coo:CCU_27490 or spy:SPy_0099 or spy:SPy_0080 or spy:SPy_0098 or spy:SPy_1895 or spz:M5005_Spy1340.
- ADPribose + H2O => AMP + 2 H+ + ribose-5-phosphate in the cytosol. Adp-Ribose Pyrophosphatase (EC 3.6.1.-, 3.6.1.13, 3.6.1.21), encoded by spy:SPy_0444 or sula:BFU36_10370.
- H2O + ATP => ADP + Phosphate + H+ in the cytosol. 3.6.4.9-RXN (EC 3.6.1.15, 3.6.1.3, 3.6.1.5), encoded by asan:AWM72_03570 or saf:SULAZ_1426 or spz:M5005_Spy1405 or smeg:C770_GR4pA158.
- XAN + PRPP => PPi + H+ + XMP in the cytosol. Xmp:Pyrophosphate Phosphoribosyltransferase (EC 2.4.2.22, 2.4.2.8), encoded by pchi:PC41400_10305 or spz:M5005_Spy0012 or spy:SPy_1136.
- PRPP + Guanine => PPi + H+ + GMP in the cytosol. Diphosphate 5-Phospho-Alpha-D-Ribosyltransferase (EC 2.4.2.22, 2.4.2.7, 2.4.2.8), encoded by pchi:PC41400_10305 or spy:SPy_0927 or spz:M5005_Spy0012 or syf:Synpcc7942_2454 or spy:SPy_1136.
- H2O + AMP => Adenosine + Phosphate in the cytosol. 5'-Nucleotidase (EC 3.1.3.5), encoded by spy:SPy_0872 or paee:R70331_06225 or bih:BIP78_1623 or bcir:C2I06_22655.
- Phosphate + Adenosine <=> Adenine + Ribose 1-phosphate in the cytosol. Purine Nucleoside Phosphorylase (EC 2.4.2.1), encoded by spy:SPy_0892 or spy:SPy_0894.
- PRPP + Adenine => PPi + AMP + H+ in the cytosol. ADENPRIBOSYLTRAN-RXN (EC 2.4.2.7, 2.4.2.8), encoded by spy:SPy_0927 or spz:M5005_Spy0012 or syf:Synpcc7942_2454.
- Adenine + deoxyribose-1-phosphate => Phosphate + Deoxyadenosine in the cytosol. Deoxyadenosine:orthophosphate ribosyltransferase (EC 2.4.2.1), encoded by spy:SPy_0892 or spy:SPy_0894.
- Deoxyadenosine + ATP <=> ADP + H+ + dAMP in the cytosol. ATP:deoxyadenosine 5'-phosphotransferase (EC 2.7.1.76), encoded by ldb:Ldb2196.
- H2O + dAMP => Phosphate + Deoxyadenosine in the cytosol. 2'-Deoxyadenosine 5'-monophosphate phosphohydrolase (EC 3.1.3.5), encoded by spy:SPy_0872 or paee:R70331_06225 or bih:BIP78_1623 or bcir:C2I06_22655.
- HYXN + Ribose 1-phosphate => Phosphate + Inosine in the cytosol. Inosine:Phosphate Alpha-D-Ribosyltransferase (EC 2.4.2.1, 2.4.2.15), encoded by spy:SPy_0892 or spy:SPy_0894.
- XAN + Ribose 1-phosphate => Phosphate + Xanthosine in the cytosol. Xanthosine:Orthophosphate Ribosyltransferase (EC 2.4.2.-, 2.4.2.1), encoded by spy:SPy_0892 or spy:SPy_0894.
- Guanine + Ribose 1-phosphate => Phosphate + Guanosine in the cytosol. Purine Nucleoside Phosphorylase (EC 2.4.2.1, 2.4.2.15), encoded by spy:SPy_0892 or spy:SPy_0894.
- ATP + APS => AppppA + Sulfate + H+ in the cytosol. APS:ATP adenylyltransferase (EC 2.7.7.53), encoded by cef:CE0265 or erd:G7062_09790.
- ATP + ADP => Phosphate + H+ + AppppA in the cytosol. ADP:ATP adenylyltransferase (EC 2.7.7.53), encoded by cef:CE0265 or erd:G7062_09790.
- 5-Amino-4-imidazolecarboxyamide + PRPP => AICAR + PPi + H+ in the cytosol. 1-(5'-Phosphoribosyl)-5-Amino-4-Imidazolecarboxamide:Pyrophosphate Phosphoribosyltransferase (EC 2.4.2.7), encoded by spy:SPy_0927 or syf:Synpcc7942_2454.
- Phosphate => GDP in the cytosol. Polyribonucleotide:Phosphate Guanylyltransferase (EC 2.7.7.8), encoded by spy:SPy_1946 or sdq:SDSE167_0266.
- Phosphate => ADP in the cytosol. Polyribonucleotide:Phosphate Adenylyltransferase (EC 2.7.7.8), encoded by spy:SPy_1946 or sdq:SDSE167_0266.
- HYXN + PRPP => PPi + H+ + IMP in the cytosol. Hypoxanthine Phosphoribosyltransferase (EC 2.4.2.8), encoded by spz:M5005_Spy0012.
- Urate + NADH + O2 + H+ => 5-Hydroxyisourate + H2O + NAD in the cytosol. Urate,Nadh:Oxygen Oxidoreductase (5-Hydroxyisourate Forming) (EC 1.14.13.113), encoded by kgy:EHF36_08190.
- ADP + 2 H+ + Carbamoylphosphate => ATP + CO2 + NH3 in the cytosol. ATP:carbamate phosphotransferase (EC 2.7.2.2), encoded by spy:SPy_1541.
- ATP + IDP <=> ADP + ITP in the cytosol. ATP:IDP phosphotransferase (EC 2.7.4.6), encoded by sds:SDEG_1223 or spg:SpyM3_0584.
- ITP + H2O => IMP + PPi + 2 H+ in the cytosol. Inosine 5'-triphosphate pyrophosphohydrolase (EC 3.6.1.-, 3.6.1.19, 3.6.1.8), encoded by ntr:B0W44_04475 or spy:SPy_0362.
- =>. ATP:ADP phosphatransferase, encoded by sds:SDEG_1223 or spg:SpyM3_0584. Closed in the default model.
- ATP + GDP <=> ADP + GTP in the cytosol. Gdp Phosphotransferase (EC 2.7.4.6), encoded by sds:SDEG_1223 or spg:SpyM3_0584.
- dIDP + ATP <=> dITP + ADP in the cytosol. Atp:Didp Phosphotransferase (EC 2.7.4.6), encoded by sds:SDEG_1223 or spg:SpyM3_0584.
- H2O + dITP => dIMP + PPi + 2 H+ in the cytosol. 2'-Deoxyinosine-5'-triphosphate pyrophosphohydrolase (EC 3.6.1.-, 3.6.1.19), encoded by ntr:B0W44_04475 or spy:SPy_0362.
- 5'-Phosphoribosyl-4-carboxy-5-aminoimidazole => H+ + 5-phosphoribosyl-5-carboxyaminoimidazole in the cytosol. 5-carboxyamino-1-(5-phospho-D-ribosyl)imidazole carboxymutase (EC 5.4.99.18), encoded by spya:A20_0063.
- Guanine + deoxyribose-1-phosphate => Phosphate + Deoxyguanosine in the cytosol. Deoxyguanosine:orthophosphate ribosyltransferase (EC 2.4.2.1, 2.4.2.4), encoded by spy:SPy_0892 or spy:SPy_0894.
- HYXN + deoxyribose-1-phosphate => Deoxyinosine + Phosphate in the cytosol. Deoxyinosine:orthophosphate ribosyltransferase (EC 2.4.2.1, 2.4.2.4), encoded by spy:SPy_0892 or spy:SPy_0894.
- H2O + L-Glutamine + PRPP => PPi + L-Glutamate + H+ + 5-Phosphoribosylamine in the cytosol. Glutamine Ribosylpyrophosphate 5-Phosphate Amidotransferase (EC 2.4.2.14), encoded by spy:SPy_0026.
- 5-Phosphoribosylamine + ATP + Glycine => ADP + Phosphate + H+ + GAR in the cytosol. Phosphoribosylglycinamide Synthetase (EC 6.3.4.13), encoded by spy:SPy_0032.
- 2',3'-Cyclic GMP + H2O <=> Gp + H+ in the cytosol. 2',3'-Cyclic GMP 3'-nucleotidohydrolase (EC 3.1.4.16), encoded by bcir:C2I06_22655.
- H2O + Gp => Phosphate + Guanosine in the cytosol. 3'-nucleotidase (GMP) (EC 3.1.3.6), encoded by bcir:C2I06_22655.
- 2',3'-Cyclic AMP + H2O <=> 3'-AMP + H+ in the cytosol. 2',3'-Cyclic AMP 3'-nucleotidohydrolase (EC 3.1.4.16), encoded by bcir:C2I06_22655.
- H2O + 3'-AMP => Phosphate + Adenosine in the cytosol. 3'-Adenosine monophosphate phosphohydrolase (EC 3.1.3.6), encoded by bcir:C2I06_22655.

Genes: ntr:B0W44_04475, spy:SPy_0362, spy:SPy_0074, lil:LA_4008, len:LEP3755_10520, ter:Tery_3412, aba:Acid345_2395, bof:FQV39_14950, dfl:DFE_0830, lfs:HFV01_26090, lfs:HFV01_24045, red:roselon_02467, spy:SPy_1364, epo:Epro_0972, spz:M5005_Spy1582, mcom:NCTC10178_00410, spy:SPy_1407, spz:M5005_Spy0159, spy:SPy_0003, rrs:RoseRS_1899, spy:SPy_0400, spy:SPy_1284, spz:M5005_Spy1672, kbs:EPA93_43445, spz:M5005_Spy0027, spy:SPy_0025, lai:LAC30SC_07970, spy:SPy_1125, spya:A20_0720, spy:SPy_1981, bvl:BF3285c1_0489, rpe:RPE_1761, gao:A2G06_08380, gur:Gura_3828, fer:FNB15_04195, spy:SPy_0024, coo:CCU_27490, spy:SPy_0099, spy:SPy_0080, spy:SPy_0098, spy:SPy_1895, spz:M5005_Spy1340, spy:SPy_1204, spy:SPy_0027, bpro:PMF13cell1_05378, spy:SPy_0444, sula:BFU36_10370, spy:SPy_1375, spy:SPy_0425, spy:SPy_1378, jpo:G7058_09485, spy:SPy_0427, abi:Aboo_1160, asan:AWM72_03570, saf:SULAZ_1426, spz:M5005_Spy1405, smeg:C770_GR4pA158, ldb:Ldb2196, spya:A20_0064, tav:G4V39_10830, pchi:PC41400_10305, spz:M5005_Spy0012, spy:SPy_1136, spy:SPy_0927, syf:Synpcc7942_2454, spy:SPy_0872, paee:R70331_06225, bih:BIP78_1623, bcir:C2I06_22655, cef:CE0265, erd:G7062_09790, spy:SPy_1632, spy:SPy_0036, spy:SPy_1946, sdq:SDSE167_0266, spy:SPy_1282, spy:SPy_2206, hwa:HQ_2382A, kgy:EHF36_08190, spy:SPy_1541, sds:SDEG_1223, spg:SpyM3_0584, spya:A20_0063, spy:SPy_0892, spy:SPy_0894, cace:CACET_c36640, spy:SPy_0028, spz:M5005_Spy0136, spy:SPy_0032, spy:SPy_1135, spy:SPy_0026

Subsystem: Purine metabolism